One subsystem of Path2Models BMID000000142772, a genome-scale metabolic model of Pseudomonas stutzeri RCH2: 15 reactions and 32 genes.
The model assigns no subsystems; reactions are grouped by the KEGG pathway of their KEGG reaction, so a group may be only a fragment of its pathway. Arrows are two-way because the pipeline did not curate directions.

1. Butanoyl-CoA:oxygen 2-oxidoreductase, EC 1.3.3.6, 1.3.8.1, 1.3.8.7, 1.3.99.-, 1.3.99.2, 1.3.99.3
   H(+) + crotonoyl-CoA(4-) + FADH2 <=> H(+) + butanoyl-CoA + FAD  (intracellular)
   Genes: Psest_2728
   KEGG R01175

2. Butanoyl-CoA:(acceptor) 2,3-oxidoreductase, EC 1.3.1.44, 1.3.8.1, 1.3.99.2
   H(+) + NADH(2-) + crotonoyl-CoA(4-) <=> butanoyl-CoA + NAD(+)  (intracellular)
   Genes: Psest_2728
   KEGG R01171

3. (S)-3-Hydroxybutanoyl-CoA:NAD+ oxidoreductase, EC 1.1.1.157, 1.1.1.211, 1.1.1.35
   H(+) + NADH(2-) + acetoacetyl-CoA(4-) <=> (S)-3-hydroxybutanoyl-CoA(4-) + NAD(+)  (intracellular)
   Genes: Psest_2654 or Psest_4235 or Psest_3800
   KEGG R01975

4. (S)-3-Hydroxybutanoyl-CoA hydro-lyase, EC 4.2.1.-, 4.2.1.116, 4.2.1.17, 4.2.1.55
   H2O + crotonoyl-CoA(4-) <=> (S)-3-hydroxybutanoyl-CoA(4-)  (intracellular)
   Genes: Psest_2076 or Psest_2437 or Psest_2654 or Psest_2720
   KEGG R03026

5. (S)-3-Hydroxybutanoyl-CoA 3-epimerase, EC 5.1.2.3
   (R)-3-hydroxybutanoyl-CoA(4-) <=> (S)-3-hydroxybutanoyl-CoA(4-)  (intracellular)
   Genes: Psest_2654
   KEGG R03276

6. (S)-3-Hydroxybutanoyl-CoA:NADP+ oxidoreductase, EC 1.1.1.157, 1.1.1.35
   H(+) + acetoacetyl-CoA(4-) + NADPH <=> (S)-3-hydroxybutanoyl-CoA(4-) + NADP(+)  (intracellular)
   Genes: Psest_3800 or Psest_2654 or Psest_4235
   KEGG R01976

7. (R)-3-Hydroxybutanoate:NAD+ oxidoreductase, EC 1.1.1.30
   (R)-3-hydroxybutanoate + NAD(+) <=> H(+) + NADH(2-) + acetoacetate  (intracellular)
   Genes: Psest_3522
   KEGG R01361

8. (S)-3-hydroxy-3-methylglutaryl-CoA acetoacetate-lyase (acetyl-CoA-forming), EC 4.1.3.4
   acetoacetate + acetyl-CoA(4-) <=> (3S)-3-hydroxy-3-methylglutaryl-CoA(5-)  (intracellular)
   Genes: Psest_1079 or Psest_2661
   KEGG R01360

9. succinyl-CoA:acetoacetate CoA-transferase, EC 2.8.3.5
   acetoacetate + succinyl-CoA(5-) <=> acetoacetyl-CoA(4-) + succinate(2-)  (intracellular)
   Genes: Psest_1077 or Psest_1078
   KEGG R00410

10. Acetyl-CoA:acetyl-CoA C-acetyltransferase, EC 2.3.1.16, 2.3.1.9
   CoA + acetoacetyl-CoA(4-) <=> 2 acetyl-CoA(4-)  (intracellular)
   Genes: Psest_1076 or Psest_1829 or Psest_2446 or Psest_2476
   KEGG R00238

11. (E)-Glutaconate CoA-transferase, EC 2.8.3.12
   H(+) + 2-hydroxyglutarate(2-) + acetyl-CoA(4-) <=> acetate + 2-Hydroxyglutaryl-CoA  (intracellular)
   Genes: Psest_3071 or Psest_3072
   KEGG R04000

12. Acetyl-CoA:formate C-acetyltransferase, EC 1.97.1.4, 2.3.1.54
   CoA + pyruvate <=> acetyl-CoA(4-) + formate  (intracellular)
   Genes: Psest_0447 or Psest_0448 or Psest_1427 or Psest_1429 or Psest_2217 or Psest_2218 or Psest_2219 or Psest_2492
   KEGG R00212

13. pyruvate:ferredoxin 2-oxidoreductase (CoA-acetylating), EC 1.2.7.-, 1.2.7.1
   H(+) + CO(2) + reduced ferredoxin + acetyl-CoA(4-) <=> CoA + oxidized ferredoxin + pyruvate  (intracellular)
   Genes: Psest_0447 or Psest_0448 or Psest_1427 or Psest_1429 or Psest_2217 or Psest_2218 or Psest_2219 or Psest_2492
   KEGG R01196

14. pyruvate:pyruvate acetaldehydetransferase (decarboxylating), EC 2.2.1.6, 4.1.3.18
   H(+) + 2 pyruvate <=> CO(2) + 2-acetyllactate  (intracellular)
   Genes: Psest_1036 or Psest_1037
   KEGG R00006, R00226

15. Succinate:ubiquinone oxidoreductase, EC 1.3.5.1
   succinate(2-) + Ubiquinone <=> Ubiquinol + fumarate(2-)  (intracellular)
   Genes: Psest_2495 or Psest_2496 or Psest_2497 or Psest_2498
   KEGG R02164

Genes: Psest_2728, Psest_2654, Psest_4235, Psest_3800, Psest_2076, Psest_2437, Psest_2720, Psest_1076, Psest_1829, Psest_2446, Psest_2476, Psest_1079, Psest_2661, Psest_3522, Psest_1077, Psest_1078, Psest_1036, Psest_1037, Psest_3071, Psest_3072, Psest_0447, Psest_0448, Psest_1427, Psest_1429, Psest_2217, Psest_2218, Psest_2219, Psest_2492, Psest_2495, Psest_2496, Psest_2497, Psest_2498

Subsystem: Butanoate metabolism